Reactions with no subsystem in Haemophilus influenzae (strain PittGG) (part 1 of 4)
Subsystem of Path2Models BMID000000140343, a genome-scale metabolic model of Haemophilus influenzae (strain PittGG). It holds 517 reactions and 289 genes.

1. citrate oxaloacetate-lyase (forming acetate from the pro-S carboxymethyl group of citrate) (MNXR1171_i), EC 4.1.3.6
   citrate <=> acetate + oxaloacetate  (intracellular)
   Genes: CGSHiGG_02600 or CGSHiGG_02605 or MetaCyc_GJA4_437_MONOMER or MetaCyc_GJA4_438_MONOMER

2. O3-acetyl-L-serine:thiosulfate 2-amino-2-carboxyethyltransferase (reducing, L-cysteine-forming) (MNXR15807_i), EC 2.5.1.47, 2.5.1.49, 4.2.99.8
   H(+) + thioredoxin + trioxidosulfanidosulfate(1-) + O-acetyl-L-serine zwitterion <=> thioredoxin disulfide + acetate + L-cysteine zwitterion + HSO(3)(-)  (intracellular)
   Genes: CGSHiGG_09165

3. MNXR20229_i, EC 2.8.3.10
   citrate + a [citrate-lyase] (acetyl form) <=> a [citrate-lyase] (citryl form) + acetate  (intracellular)
   Genes: MetaCyc_GJA4_437_MONOMER or MetaCyc_GJA4_438_MONOMER

4. MNXR20228_i, EC 4.1.3.34
   oxaloacetate + a [citrate-lyase] (acetyl form) <=> a [citrate-lyase] (citryl form)  (intracellular)
   Genes: MetaCyc_GJA4_437_MONOMER or MetaCyc_GJA4_438_MONOMER

5. O3-Acetyl-L-serine acetate-lyase (adding hydrogen sulfide) (MNXR15376_i), EC 2.5.1.47
   2 H(+) + acetate + L-selenocysteine zwitterion <=> H(+) + O-acetyl-L-serine zwitterion + hydrogen selenide  (intracellular)
   Genes: MetaCyc_GJA4_1601_MONOMER

6. MNXR20224_i, EC 6.2.1.22
   acetate + ATP + a [citrate-lyase] (thiol form) <=> diphosphate(3-) + AMP + a [citrate-lyase] (acetyl form)  (intracellular)

7. MNXR19391_i, EC 2.3.1.49
   S-acetylphosphopantotheine(2-) + a [citrate-lyase] (thiol form) <=> D-pantetheine 4'-phosphate + a [citrate-lyase] (acetyl form)  (intracellular)

8. MNXR20227_i, EC 3.1.2.16
   6 H2O + a [citrate-lyase] (acetyl form) <=> 6 acetate + a [citrate-lyase] (thiol form)  (intracellular)

9. MNXR23977_i, EC 2.3.1.187
   malonate(2-) + a malonate decarboxylase (acetyl form) <=> acetate + a malonate decarboxylase (malonyl form)  (intracellular)

10. MNXR63809_i, EC 2.3.1.-
   holo-[acyl-carrier protein] + malonyl-CoA <=> CoA + a malonate decarboxylase (malonyl form)  (intracellular)
   Genes: MetaCyc_GJA4_575_MONOMER

11. MNXR23978_i, EC 4.1.1.87
   H(+) + a malonate decarboxylase (malonyl form) <=> CO(2) + a malonate decarboxylase (acetyl form)  (intracellular)

12. pyruvate:NAD+ 2-oxidoreductase (CoA-acetylating) (MNXR4132_i), EC 1.2.1.-, 1.2.1.51, 1.2.4.1, 1.8.1.4, 2.3.1.12
   CoA + pyruvate + NAD(+) <=> NADH(2-) + CO(2) + acetyl-CoA(4-)  (intracellular)
   Genes: CGSHiGG_01840 or CGSHiGG_01845 or CGSHiGG_01850 or CGSHiGG_03495 or MetaCyc_GJA4_303_MONOMER

13. Acetyl-CoA:carbon-dioxide ligase (ADP-forming) (MNXR48676_i), EC 6.4.1.2
   acetyl-CoA(4-) + Carboxybiotin-carboxyl-carrier protein <=> malonyl-CoA(5-) + Holo-[carboxylase]  (intracellular)
   Genes: CGSHiGG_01705 or CGSHiGG_08435 or CGSHiGG_08440

14. biotin-carboxyl-carrier-protein:carbon-dioxide ligase (ADP-forming) (MNXR48675_i), EC 6.3.4.14
   ATP + bicarbonate + Holo-[carboxylase] <=> Carboxybiotin-carboxyl-carrier protein + ADP + phosphate  (intracellular)
   Genes: CGSHiGG_08440 or CGSHiGG_01705 or CGSHiGG_08435

15. MNXR22346_i, EC 3.1.2.-
   H2O + 3-[(3aS,4S,5R,7aS)-5-hydroxy-7a-methyl-1-oxo-octahydro-1H-inden-4-yl]-3-oxopropanoyl-CoA <=> H(+) + 3-[(3aS,4S,5R,7aS)-5-hydroxy-7a-methyl-1-oxo-octahydro-1H-indene-4-carboxylate + acetyl-CoA(4-)  (intracellular)

16. MNXR19372_i, EC 2.3.1.128
   CoA + a ribosomal protein-N-acetyl-L-alanine <=> acetyl-CoA(4-) + a ribosomal protein-L-alanine  (intracellular)
   Genes: MetaCyc_GJA4_426_MONOMER

17. MNXR63000_i
   H(+) + CoA + H2O + N-acetylglutaminylglutamine <=> acetyl-CoA(4-) + 2 L-glutamine zwitterion  (intracellular)

18. MNXR61852_i, EC 6.4.1.2
   H(+) + ADP + phosphate + malonyl-CoA <=> acetyl-CoA(4-) + ATP + bicarbonate  (intracellular)
   Genes: MetaCyc_GJA4_281_MONOMER or MetaCyc_GJA4_907_MONOMER or MetaCyc_GJA4_1485_MONOMER or MetaCyc_GJA4_1486_MONOMER or MetaCyc_GJA4_1487_MONOMER

19. R07641 (MNXR1067_i), EC 6.3.4.16, 6.3.5.5
   2 H(+) + carbamoyl phosphate(2-) + 2 ADP + phosphate <=> NH4(+) + 2 ATP + bicarbonate  (intracellular)

20. MNXR6776_i, EC 4.1.1.31
   oxaloacetate + phosphate <=> bicarbonate + phosphoenolpyruvate  (intracellular)
   Genes: MetaCyc_GJA4_1711_MONOMER or MetaCyc_GJA4_1712_MONOMER

21. MNXR62331_i, EC 1.2.1.27
   H(+) + NADH(2-) + bicarbonate + propanoyl-CoA <=> CoA + H2O + NAD(+) + (S)-methylmalonate semialdehyde  (intracellular)

22. RXN-14056
   (R)-methylmalonate-semialdehyde <=> (S)-methylmalonate semialdehyde  (intracellular)

23. 2-Oxoglutarate dehydrogenase complex (MNXR595_i), EC 1.2.1.52, 1.2.4.2, 1.8.1.4, 2.3.1.61
   CoA + 2-oxoglutarate + NAD(+) <=> NADH(2-) + CO(2) + succinyl-CoA(5-)  (intracellular)
   Genes: CGSHiGG_01850 or CGSHiGG_01995 or CGSHiGG_02000

24. 2-oxoglutarate:[dihydrolipoyllysine-residue succinyltransferase]-lipoyllysine 2-oxidoreductase (decarboxylating, acceptor-succinylating) (MNXR48458_i), EC 1.2.4.2
   2 H(+) + 2-oxoglutarate + Enzyme N6-(lipoyl)lysine <=> CO(2) + [Dihydrolipoyllysine-residue succinyltransferase] S-succinyldihydrolipoyllysine  (intracellular)
   Genes: CGSHiGG_01850 or CGSHiGG_01995 or CGSHiGG_02000

25. R09094 (MNXR55423_i)
   H(+) + formate <=> CO(2) + H2  (intracellular)
   Genes: CGSHiGG_02490 or CGSHiGG_02495 or CGSHiGG_02500 or MetaCyc_GJA4_1549_MONOMER

26. MNXR37884_i, EC 2.3.1.41
   CO(2) + a 3-oxo-myristoyl-[acp] + holo-[acyl-carrier protein] <=> a dodecanoyl-[acp] + a malonyl-[acp]  (intracellular)
   Genes: MetaCyc_GJA4_52_MONOMER or MetaCyc_GJA4_576_MONOMER

27. MNXR62017_i, EC 2.3.1.39
   H(+) + holo-[acyl-carrier protein] + malonyl-CoA <=> CoA + a malonyl-[acp]  (intracellular)
   Genes: MetaCyc_GJA4_575_MONOMER

28. MNXR37881_i, EC 2.3.1.41
   CO(2) + a 3-oxo-octanoyl-[acp] + holo-[acyl-carrier protein] <=> a malonyl-[acp] + a hexanoyl-[acp]  (intracellular)
   Genes: MetaCyc_GJA4_52_MONOMER or MetaCyc_GJA4_576_MONOMER

29. MNXR24531_i, EC 2.3.1.41
   CoA + CO(2) + a 3-oxo-behenoyl-[acp] <=> icosanoyl-CoA(4-) + a malonyl-[acp]  (intracellular)
   Genes: MetaCyc_GJA4_52_MONOMER or MetaCyc_GJA4_576_MONOMER

30. MNXR37882_i, EC 2.3.1.41
   CO(2) + a 3-oxo-decanoyl-[acp] + holo-[acyl-carrier protein] <=> an octanoyl-[acp] + a malonyl-[acp]  (intracellular)
   Genes: MetaCyc_GJA4_52_MONOMER or MetaCyc_GJA4_576_MONOMER

31. MNXR63989_i, EC 2.3.1.181
   an octanoyl-[acp] + lipoylprotein <=> a [lipoyl-carrier protein] N6-octanoyl-L-lysine + holo-[acyl-carrier protein]  (intracellular)
   Genes: MetaCyc_GJA4_441_MONOMER

32. MNXR63990_i, EC 2.8.1.8
   2 5'-deoxyadenosine + 2 L-methionine zwitterion + a [lipoyl-carrier protein] N6-lipoyl-L-lysine <=> 2 S-adenosyl-L-methionine + a [lipoyl-carrier protein] N6-octanoyl-L-lysine + 2 hydrogen sulfide  (intracellular)
   Genes: MetaCyc_GJA4_440_MONOMER

33. MNXR63877_i
   ATP + octanoate + lipoylprotein <=> diphosphate(3-) + AMP + a [lipoyl-carrier protein] N6-octanoyl-L-lysine  (intracellular)

34. diphosphate phosphohydrolase (MNXR4373_i), EC 3.6.1.1
   H(+) + 2 phosphate <=> diphosphate(3-) + H2O  (intracellular)
   Genes: MetaCyc_GJA4_546_MONOMER

35. MNXR20176_i, EC 6.3.4.15
   a biotinylated [BCCP monomer] + diphosphate(3-) + AMP <=> a [biotin-carboxyl-carrier protein monomer] + ATP + biotin  (intracellular)
   Genes: MetaCyc_GJA4_649_MONOMER

36. MNXR49040_i, EC 2.8.1.6
   H(+) + biotin + 2 5'-deoxyadenosine + 2 L-methionine zwitterion + an unsulfurated sulfur acceptor <=> dethiobiotin(1-) + 2 S-adenosyl-L-methionine + S-sulfanyl-[acceptor]  (intracellular)
   Genes: MetaCyc_GJA4_1525_MONOMER

37. MNXR49860_i, EC 2.8.1.-
   H(+) + S-adenosyl-L-homocysteine + 5'-deoxyadenosine + L-methionine zwitterion + an unsulfurated sulfur acceptor + 2-methylthio-N-6-isopentyl adenosine-37 tRNA <=> 2 S-adenosyl-L-methionine + N-6-isopentyl adenosine-37 tRNA + S-sulfanyl-[acceptor]  (intracellular)
   Genes: MetaCyc_GJA4_433_MONOMER

38. MNXR49618_i
   an L-cysteine desulfurase + S-sulfanyl-[acceptor] <=> an [L-cysteine desulfurase]-S-sulfanyl-L-cysteine + a sulfur acceptor  (intracellular)
   Genes: MetaCyc_GJA4_811_MONOMER

39. MNXR22178_i, EC 2.8.1.11
   a carboxy-adenylated small subunit of molybdopterin synthase + an [L-cysteine desulfurase]-S-sulfanyl-L-cysteine <=> a thiocarboxylated small subunit of molybdopterin synthase + AMP + an L-cysteine desulfurase  (intracellular)

40. MNXR63500_i, EC 2.8.1.12
   2 a small subunit of molybdopterin synthase + molybdopterin(3-) <=> 2 a thiocarboxylated small subunit of molybdopterin synthase + precursor Z + H2O  (intracellular)
   Genes: MetaCyc_GJA4_344_MONOMER

41. MNXR9544_i, EC 4.1.99.18
   diphosphate(3-) + precursor Z <=> GTP  (intracellular)
   Genes: MetaCyc_GJA4_346_MONOMER

42. MNXR22265_i
   AMP + an L-cysteine desulfurase + a thiocarboxy-adenylated-[ThiS-Protein] <=> an [L-cysteine desulfurase]-S-sulfanyl-L-cysteine + a carboxy-adenylated-[ThiS sulfur-carrier protein]  (intracellular)

43. MNXR24160_i, EC 2.8.1.7
   L-cysteine zwitterion + an L-cysteine desulfurase <=> L-alanine zwitterion + an [L-cysteine desulfurase]-S-sulfanyl-L-cysteine  (intracellular)
   Genes: MetaCyc_GJA4_811_MONOMER

44. MNXR37414_i, EC 2.3.1.47
   H(+) + a pimelyl-[acp] + L-alanine zwitterion <=> 8-amino-7-oxononanoic acid zwitterion + CO(2) + holo-[acyl-carrier protein]  (intracellular)
   Genes: MetaCyc_GJA4_35_MONOMER or MetaCyc_GJA4_37_MONOMER

45. MNXR37883_i, EC 2.3.1.41
   CO(2) + a 3-oxo-dodecanoyl-[acp] + holo-[acyl-carrier protein] <=> a decanoyl-[acp] + a malonyl-[acp]  (intracellular)
   Genes: MetaCyc_GJA4_52_MONOMER or MetaCyc_GJA4_576_MONOMER

46. MNXR63795_i, EC 2.3.1.41
   H(+) + a decanoyl-[acp] + malonyl-CoA <=> CoA + CO(2) + a 3-oxo-dodecanoyl-[acp]  (intracellular)
   Genes: MetaCyc_GJA4_52_MONOMER or MetaCyc_GJA4_576_MONOMER

47. MNXR23874_i, EC 1.1.1.100
   H(+) + NADPH + a 3-oxo-dodecanoyl-[acp] <=> a (R)-3-hydroxydodecanoyl-[acp] + NADP(+)  (intracellular)

48. MNXR23875_i, EC 4.2.1.59
   H2O + a trans dodec-2-enoyl-[acp] <=> a (R)-3-hydroxydodecanoyl-[acp]  (intracellular)

49. MNXR22342_i, EC 1.1.1.145
   H(+) + NADPH + 3-[(3aS,4S,7aS)-7a-methyl-1,5-dioxo-octahydro-1H-inden-4-yl]propanoyl-CoA <=> 5-hydroxy-3-[(3aS,4S,5R,7aS)-7a-methyl-1,5-dioxo-octahydro-1H-inden-4-yl]propanoyl-CoA + NADP(+)  (intracellular)

50. MNXR62680_i, EC 1.3.99.-
   AH2 + (2E)-3-[(3aS,4S,5R,7aS)-5-hydroxy-7a-methyl-1-oxo-octahydro-1H-inden-4-yl]prop-2-enoyl-CoA <=> 5-hydroxy-3-[(3aS,4S,5R,7aS)-7a-methyl-1,5-dioxo-octahydro-1H-inden-4-yl]propanoyl-CoA + an oxidized electron acceptor  (intracellular)

51. succinate:acceptor oxidoreductase (MNXR56677_i), EC 1.3.99.1
   AH2 + fumarate(2-) <=> succinate(2-) + an oxidized electron acceptor  (intracellular)
   Genes: CGSHiGG_07665 or CGSHiGG_07670 or CGSHiGG_07675 or MetaCyc_GJA4_1355_MONOMER or MetaCyc_GJA4_1356_MONOMER or MetaCyc_GJA4_1357_MONOMER

52. MNXR62255_i
   2 H(+) + ascorbate + an oxidized electron acceptor <=> AH2 + Ascorbate radical  (intracellular)

53. MNXR63289_i
   H(+) + 2-acetyllactate + an oxidized electron acceptor <=> CO(2) + butane-2,3-dione + AH2  (intracellular)

54. MNXR57578_i, EC 4.1.99.19
   2 H(+) + 2-iminoacetate + 5'-deoxyadenosine + L-methionine zwitterion + 4-methylphenol + an oxidized electron acceptor <=> S-adenosyl-L-methionine + AH2 + L-tyrosine zwitterion  (intracellular)

55. MNXR57388_i, EC 2.1.1.173
   H(+) + N2-methylguanine2445 in 23S rRNA + S-adenosyl-L-homocysteine <=> guanine2445 in 23S rRNA + S-adenosyl-L-methionine  (intracellular)
   Genes: MetaCyc_GJA4_532_MONOMER

56. MNXR49917_i, EC 1.97.1.4
   S-adenosyl-L-methionine + a reduced flavodoxin + a [formate C acetyltransferase]-glycine <=> a [formate C acetyltransferase]-glycin -2-yl radical + a flavodoxin semiquinone + 5'-deoxyadenosine + L-methionine zwitterion  (intracellular)
   Genes: MetaCyc_GJA4_596_MONOMER

57. MNXR20781_i, EC 1.97.1.-
   S-adenosyl-L-methionine + an inactive ribonucleoside triphosphate reductase <=> an active ribonucleoside triphosphate reductase + 5'-deoxyadenosine + L-methionine zwitterion  (intracellular)
   Genes: MetaCyc_GJA4_1650_MONOMER

58. MNXR61744_i, EC 3.4.11.18
   H2O + a protein with N-terminal methionine <=> L-methionine zwitterion + a peptide  (intracellular)
   Genes: MetaCyc_GJA4_387_MONOMER or MetaCyc_GJA4_388_MONOMER

59. S-adenosyl-L-methionine:fluoride adenosyltransferase (MNXR8095_i), EC 2.5.1.63
   5'-deoxy-5'-fluoroadenosine + L-methionine zwitterion <=> S-adenosyl-L-methionine + fluoride  (intracellular)

60. S-adenosyl-L-methionine:tRNA 5-methylaminomethyl-2-thiouridine methyltransferase (MNXR59168_i), EC 2.1.1.61
   H(+) + S-adenosyl-L-homocysteine + tRNA containing 5-methylaminomethyl-2-thiouridylate <=> S-adenosyl-L-methionine + a tRNA containing 5-aminomethyl-2-thiouridine  (intracellular)
   Genes: MetaCyc_GJA4_51_MONOMER or MetaCyc_GJA4_591_MONOMER

61. MNXR62389_i, EC 2.1.1.197
   S-adenosyl-L-homocysteine + malonyl-CoA methyl ester <=> S-adenosyl-L-methionine + malonyl-CoA  (intracellular)

62. MNXR63796_i, EC 2.3.1.41
   H(+) + a dodecanoyl-[acp] + malonyl-CoA <=> CoA + CO(2) + a 3-oxo-myristoyl-[acp]  (intracellular)
   Genes: MetaCyc_GJA4_52_MONOMER or MetaCyc_GJA4_576_MONOMER

63. MNXR23878_i, EC 1.1.1.100
   H(+) + NADPH + a 3-oxo-myristoyl-[acp] <=> NADP(+) + an (3R)-3-hydroxymyristoyl-[acp]  (intracellular)

64. MNXR38095_i, EC 2.3.1.129
   UDP-N-acetyl-alpha-D-glucosamine(2-) + an (3R)-3-hydroxymyristoyl-[acp] <=> UDP-3-O-[(3R)-3-hydroxytetradecanoyl]-N-acetyl-alpha-D-glucosamine + holo-[acyl-carrier protein]  (intracellular)
   Genes: MetaCyc_GJA4_1562_MONOMER

65. MNXR64018_i, EC 2.3.1.41
   a cis-delta19-C38:1-[acp] + a malonyl-[acp] <=> a cis-delta21-3-oxo-C40:1-[acp] + CO(2) + holo-[acyl-carrier protein]  (intracellular)
   Genes: MetaCyc_GJA4_52_MONOMER or MetaCyc_GJA4_576_MONOMER

66. MNXR64043_i, EC 1.1.1.100
   H(+) + a cis-delta21-3-oxo-C40:1-[acp] + NADPH <=> a cis-delta21-3-hydroxyC40:1-[acp] + NADP(+)  (intracellular)

67. MNXR6836_i, EC 1.1.1.131
   H(+) + D-mannuronate + NADPH <=> D-mannonate + NADP(+)  (intracellular)
   Genes: MetaCyc_GJA4_464_MONOMER or MetaCyc_GJA4_466_MONOMER

68. MNXR37188_i, EC 1.1.1.57
   H(+) + NADH(2-) + keto-D-fructuronate <=> D-mannonate + NAD(+)  (intracellular)

69. MNXR22345_i, EC 1.1.1.35
   H(+) + NADH(2-) + 3-[(3aS,4S,5R,7aS)-5-hydroxy-7a-methyl-1-oxo-octahydro-1H-inden-4-yl]-3-oxopropanoyl-CoA <=> NAD(+) + 3-[(3aS,4S,5R,7aS)-5-hydroxy-7a-methyl-1-oxo-octahydro-1H-inden-4-yl]-3-hydroxypropanoyl-CoA  (intracellular)

70. MNXR22344_i, EC 4.2.1.-
   H2O + (2E)-3-[(3aS,4S,5R,7aS)-5-hydroxy-7a-methyl-1-oxo-octahydro-1H-inden-4-yl]prop-2-enoyl-CoA <=> 3-[(3aS,4S,5R,7aS)-5-hydroxy-7a-methyl-1-oxo-octahydro-1H-inden-4-yl]-3-hydroxypropanoyl-CoA  (intracellular)

71. MNXR62675_i, EC 1.2.1.-
   H(+) + NADH(2-) + propanoyl-CoA <=> CoA + NAD(+) + propanal  (intracellular)

72. 3-methyl-2-oxobutanoate:NAD+ oxidoreductase (CoA-mehtylpropanoylating) (MNXR3956_i), EC 1.2.1.25
   CoA + 3-methyl-2-oxobutanoate + NAD(+) <=> NADH(2-) + CO(2) + isobutyryl-CoA  (intracellular)

73. MNXR63792_i, EC 2.3.1.41
   H(+) + a butyryl-[acp] + malonyl-CoA <=> CoA + CO(2) + a 3-oxo-hexanoyl-[acp]  (intracellular)
   Genes: MetaCyc_GJA4_52_MONOMER or MetaCyc_GJA4_576_MONOMER

74. MNXR37880_i, EC 2.3.1.41
   CO(2) + a 3-oxo-hexanoyl-[acp] + holo-[acyl-carrier protein] <=> a butyryl-[acp] + a malonyl-[acp]  (intracellular)
   Genes: MetaCyc_GJA4_52_MONOMER or MetaCyc_GJA4_576_MONOMER

75. MNXR23948_i, EC 1.3.1.9
   H(+) + NADH(2-) + a crotonyl-[acp] <=> a butyryl-[acp] + NAD(+)  (intracellular)

76. MNXR61938_i, EC 6.5.1.2
   DNA + NAD(+) + (deoxynucleotides)(m) <=> AMP + beta-nicotinamide D-ribonucleotide + (deoxynucleotides)(m)  (intracellular)
   Genes: MetaCyc_GJA4_1598_MONOMER

77. MNXR61937_i, EC 6.5.1.1
   diphosphate(3-) + AMP + deoxyribonucleotide <=> deoxyribonucleotide + ATP + (deoxynucleotides)(m)  (intracellular)
   Genes: MetaCyc_GJA4_1671_MONOMER

78. Dihydrolipoamide:NAD+ oxidoreductase (MNXR55548_i), EC 1.8.1.4
   H(+) + NADH(2-) + lipoamide <=> (R)-dihydrolipoamide + NAD(+)  (intracellular)
   Genes: MetaCyc_GJA4_305_MONOMER

79. MNXR22918_i, EC 1.8.1.4
   H(+) + NADH(2-) + an [apo BCAA dehydrogenase E2 protein] N6-lipoyl-L-lysine <=> an [apo BCAA dehydrogenase E2 protein] N6-dihydrolipoyl-L-lysine + NAD(+)  (intracellular)
   Genes: MetaCyc_GJA4_305_MONOMER

80. MNXR19382_i, EC 2.3.1.168
   isobutyryl-CoA + an [apo BCAA dehydrogenase E2 protein] N6-dihydrolipoyl-L-lysine <=> an [apo BCAA dehydrogenase E2 protein] N6-S-[2-methylpropanoyl]dihydrolipoyl-L-lysine + CoA  (intracellular)

81. MNXR61463_i, EC 1.2.4.4
   H(+) + 3-methyl-2-oxobutanoate + an [apo BCAA dehydrogenase E2 protein] N6-lipoyl-L-lysine <=> an [apo BCAA dehydrogenase E2 protein] N6-S-[2-methylpropanoyl]dihydrolipoyl-L-lysine + CO(2)  (intracellular)

82. RXN3O-1803
   a palmitoyl-[acp] + a malonyl-[acp] <=> a 3-oxo-stearoyl-[acp] + CO(2) + holo-[acyl-carrier protein]  (intracellular)
   Genes: MetaCyc_GJA4_52_MONOMER or MetaCyc_GJA4_576_MONOMER

83. MNXR63788_i, EC 2.3.1.41
   H(+) + a palmitoyl-[acp] + malonyl-CoA <=> a 3-oxo-stearoyl-[acp] + CoA + CO(2)  (intracellular)
   Genes: MetaCyc_GJA4_52_MONOMER or MetaCyc_GJA4_576_MONOMER

84. MNXR23932_i, EC 1.1.1.100
   H(+) + a 3-oxo-stearoyl-[acp] + NADPH <=> a (R)-3-hydroxystearoyl-[acp] + NADP(+)  (intracellular)
   Genes: MetaCyc_GJA4_574_MONOMER

85. MNXR23933_i, EC 4.2.1.59
   a trans-octadec-2-enoyl-[acp] + H2O <=> a (R)-3-hydroxystearoyl-[acp]  (intracellular)

86. MNXR5632_i, EC 1.1.1.-, 1.1.1.42
   H(+) + oxalatosuccinate(3-) + NADPH <=> D-threo-isocitrate(3-) + NADP(+)  (intracellular)

87. MNXR3069_i, EC 1.1.1.42
   D-threo-isocitrate(3-) + NADP(+) <=> CO(2) + 2-oxoglutarate + NADPH  (intracellular)

88. MNXR61606_i, EC 2.6.1.57
   2-oxoglutarate + aromatic amino acid <=> L-glutamate + an aromatic oxo-acid  (intracellular)
   Genes: MetaCyc_GJA4_1730_MONOMER

89. MNXR38010_i, EC 6.3.2.-
   ATP + alpha-N-peptidyl-L-glutamate + L-glutamate <=> a [protein] α-L-glu-α-L-glu + ADP + phosphate  (intracellular)
   Genes: MetaCyc_GJA4_54_MONOMER

90. MNXR63001_i
   L-glutamate + N-acetylglutaminylglutamine amide <=> L-glutamine zwitterion + N-acetylglutaminylglutamine  (intracellular)
   Genes: MetaCyc_GJA4_319_MONOMER

91. pyridoxal 5'-phosphate synthase (glutamine hydrolyzing) (MNXR59040_i), EC 4.3.3.6
   H(+) + pyridoxal 5'-phosphate + 3 H2O + L-glutamate + phosphate <=> L-glutamine zwitterion + D-glyceraldehyde 3-phosphate + D-ribose 5-phosphate  (intracellular)
   Genes: MetaCyc_GJA4_318_MONOMER

92. pyridoxal 5'-phosphate synthase (glutamine hydrolyzing) (MNXR57584_i), EC 4.3.3.6
   H(+) + pyridoxal 5'-phosphate + 4 H2O + phosphate <=> NH4(+) + D-glyceraldehyde 3-phosphate + D-ribose 5-phosphate  (intracellular)
   Genes: MetaCyc_GJA4_318_MONOMER

93. Cystathionine L-homocysteine-lyase (deaminating) (MNXR14767_i), EC 4.4.1.8
   H2O + cystathionine <=> homocysteine zwitterion + NH4(+) + pyruvate  (intracellular)
   Genes: CGSHiGG_03195 or CGSHiGG_09195

94. MNXR24220_i, EC 1.7.2.2
   7 H(+) + nitrite + 6 a reduced cytochrome c552 <=> 6 an oxidized cytochrome c552 + NH4(+) + 2 H2O  (intracellular)
   Genes: MetaCyc_GJA4_1566_MONOMER

95. MNXR61471_i, EC 1.7.2.2
   7 H(+) + nitrite + 6 a reduced c-type cytochrome <=> NH4(+) + 2 H2O + 6 ferricytochrome c  (intracellular)
   Genes: MetaCyc_GJA4_1566_MONOMER

96. MNXR61999_i, EC 1.1.2.3
   (S)-lactate + 2 ferricytochrome c <=> 2 a reduced c-type cytochrome + pyruvate  (intracellular)
   Genes: MetaCyc_GJA4_411_MONOMER

97. MNXR61914_i, EC 1.9.3.1
   2 H2O + 4 ferricytochrome c <=> 4 a reduced c-type cytochrome + dioxygen  (intracellular)
   Genes: MetaCyc_GJA4_1571_MONOMER

98. RXN-13991
   a 7,8-dihydroxy-long-chain acyl-[acp]: + dioxygen + a reduced flavodoxin <=> 7-oxoheptanoyl-[acyl-carrier-protein]: + an n-alkanal + 2 H2O + an oxidized flavodoxin  (intracellular)

99. RXN-13834
   acyl-[acyl-carrier protein] + 2 a reduced flavodoxin + 3 dioxygen <=> a pimelyl-[acp] + an n-alkanal + 2 an oxidized flavodoxin + 3 H2O + H(+)  (intracellular)

100. RXN-13837
   7-oxoheptanoyl-[acyl-carrier-protein]: + an oxidized flavodoxin + H2O <=> a pimelyl-[acp] + a reduced flavodoxin + H(+)  (intracellular)

101. MNXR21513_i, EC 3.1.1.85
   H(+) + a pimelyl-[acp] + methanol <=> a pimelyl-[acp] methyl ester + H2O  (intracellular)

102. MNXR21512_i, EC 1.3.1.10
   H(+) + an enoylpimelyl-[acp] methyl ester + NADPH <=> a pimelyl-[acp] methyl ester + NADP(+)  (intracellular)

103. MNXR62989_i, EC 1.1.1.100
   H(+) + NADPH + 3-oxo-docosapentaenoyl-CoA <=> NADP(+) + 3-hydroxy-docosapentaenoyl-CoA  (intracellular)
   Genes: MetaCyc_GJA4_574_MONOMER

104. MNXR23861_i, EC 1.1.1.100
   H(+) + NADPH + an acetoacetyl-[acp] <=> NADP(+) + a (R)-3-hydroxybutanoyl-[acp]  (intracellular)
   Genes: MetaCyc_GJA4_574_MONOMER

105. MNXR20006_i, EC 4.2.1.59
   H2O + a crotonyl-[acp] <=> a (R)-3-hydroxybutanoyl-[acp]  (intracellular)

106. MNXR62733_i, EC 1.1.1.100
   H(+) + NADPH + 3-oxo-eicosatrienoyl-CoA <=> NADP(+) + 3-hydroxy-eicosatrienoyl-CoA  (intracellular)
   Genes: MetaCyc_GJA4_574_MONOMER

107. protein-dithiol:NADP+ oxidoreductase (MNXR7442_i), EC 1.8.1.8
   H(+) + [protein]-disulfide + NADPH <=> [protein]-dithiol + NADP(+)  (intracellular)
   Genes: MetaCyc_GJA4_1401_MONOMER

108. MNXR21508_i, EC 1.3.1.10
   H(+) + an enoylglutaryl-[acp] methyl ester + NADPH <=> a glutaryl-[acp] methyl ester + NADP(+)  (intracellular)

109. MNXR37413_i, EC 2.3.1.41
   a 3-oxo-pimelyl-[acp] methyl ester + CO(2) + holo-[acyl-carrier protein] <=> a glutaryl-[acp] methyl ester + a malonyl-[acp]  (intracellular)
   Genes: MetaCyc_GJA4_52_MONOMER or MetaCyc_GJA4_576_MONOMER

110. MNXR37316_i, EC 2.3.1.41
   a 3-oxo-cis-Δ9-hexadecenoyl-[acp] + CO(2) + holo-[acyl-carrier protein] <=> a cis-Δ7-tetradecenoyl-[acp] + a malonyl-[acp]  (intracellular)
   Genes: MetaCyc_GJA4_52_MONOMER or MetaCyc_GJA4_576_MONOMER

111. MNXR20967_i, EC 1.3.1.10
   H(+) + a trans-Δ3-cis-Δ7-tetradecenoyl-[acp] + NADPH <=> a cis-Δ7-tetradecenoyl-[acp] + NADP(+)  (intracellular)

112. MNXR3146_i, EC 1.1.1.86
   H(+) + (S)-2-hydroxy-2-ethyl-3-oxobutanoate + NADPH <=> (2R,3R)-2,3-dihydroxy-3-methylpentanoate + NADP(+)  (intracellular)
   Genes: MetaCyc_GJA4_1168_MONOMER

113. MNXR24132_i, EC 1.3.1.10
   H(+) + a trans-Δ3-cis-Δ5-dodecenoyl-[acp] + NADPH <=> a cis-Δ5-dodecenoyl-[acp] + NADP(+)  (intracellular)

114. MNXR37315_i, EC 2.3.1.41
   a 3-oxo-cis-Δ7-tetradecenoyl-[acp] + CO(2) + holo-[acyl-carrier protein] <=> a cis-Δ5-dodecenoyl-[acp] + a malonyl-[acp]  (intracellular)
   Genes: MetaCyc_GJA4_52_MONOMER or MetaCyc_GJA4_576_MONOMER

115. MNXR64033_i, EC 2.3.1.41
   a cis-delta7-C26:1-[acp] + a malonyl-[acp] <=> a cis-delta9-3-oxo-C28:1-[acp] + CO(2) + holo-[acyl-carrier protein]  (intracellular)
   Genes: MetaCyc_GJA4_52_MONOMER or MetaCyc_GJA4_576_MONOMER

116. MNXR64035_i, EC 1.1.1.100
   H(+) + a cis-delta9-3-oxo-C28:1-[acp] + NADPH <=> a cis-delta9-3-hydroxyC28:1-[acp] + NADP(+)  (intracellular)

117. MNXR64086_i, EC 1.1.1.100
   H(+) + a cis-delta17-3-oxo-C36:1-[acp] + NADPH <=> a cis-delta17-3-hydroxyC36:1-[acp] + NADP(+)  (intracellular)
   Genes: MetaCyc_GJA4_574_MONOMER

118. MNXR23864_i, EC 1.1.1.100
   H(+) + NADPH + a 3-oxo-hexanoyl-[acp] <=> an (R)-3-hydroxyhexanoyl-[acp] + NADP(+)  (intracellular)
   Genes: MetaCyc_GJA4_574_MONOMER

119. MNXR23865_i, EC 4.2.1.59
   H2O + a trans hex-2-enoyl-[acp] <=> an (R)-3-hydroxyhexanoyl-[acp]  (intracellular)

120. MNXR20969_i, EC 1.1.1.100
   H(+) + a 3-oxo-cis-Δ9-hexadecenoyl-[acp] + NADPH <=> a 3R-hydroxy cis Δ9-hexadecenoyl-[acp] + NADP(+)  (intracellular)
   Genes: MetaCyc_GJA4_574_MONOMER

121. MNXR20970_i, EC 4.2.1.59
   a 3R-hydroxy cis Δ9-hexadecenoyl-[acp] <=> a trans-Δ3-cis-Δ9-hexadecenoyl-[acp] + H2O  (intracellular)

122. MNXR20971_i, EC 1.3.1.10
   H(+) + a trans-Δ3-cis-Δ9-hexadecenoyl-[acp] + NADPH <=> NADP(+) + a palmitoleoyl-[acp]  (intracellular)

123. MNXR37224_i, EC 2.3.1.-
   (KDO)2-(palmitoleoyl)-lipid IVA + holo-[acyl-carrier protein] <=> a palmitoleoyl-[acp] + (KDO)2-lipid IVA  (intracellular)

124. MNXR36778_i, EC 2.3.1.179
   a 3-oxo-cis-vaccenoyl-[acp] + CO(2) + holo-[acyl-carrier protein] <=> a palmitoleoyl-[acp] + a malonyl-[acp]  (intracellular)

125. MNXR37888_i, EC 3.1.2.14
   H2O + a palmitoleoyl-[acp] <=> H(+) + holo-[acyl-carrier protein] + palmitoleate  (intracellular)

126. MNXR64084_i, EC 2.3.1.41
   a cis-delta15-C34:1-[acp] + a malonyl-[acp] <=> a cis-delta17-3-oxo-C36:1-[acp] + CO(2) + holo-[acyl-carrier protein]  (intracellular)
   Genes: MetaCyc_GJA4_52_MONOMER or MetaCyc_GJA4_576_MONOMER